Phenylalanine, tyrosine and tryptophan biosynthesis in Tannerella forsythia 92A2
Subsystem of KBase model GCF_000238215.1, a genome-scale metabolic model of Tannerella forsythia 92A2. It holds 15 reactions and 9 genes.
The model file names no subsystems; reactions are grouped by the subsystem or pathway that their identifiers have in BiGG, VMH, KEGG or MetaCyc, so a group may be only a fragment of its pathway.

- ATP + Shikimate <-> ADP + H+ + 3-phosphoshikimate in the cytosol. ATP:shikimate 3-phosphotransferase (EC 2.7.1.71), encoded by BFO_RS07670.
- Phosphoenolpyruvate + 3-phosphoshikimate <-> Phosphate + 5-O--1-Carboxyvinyl-3-phosphoshikimate in the cytosol. Phosphoenolpyruvate:3-phosphoshikimate 5-O-(1-carboxyvinyl)-transferase (EC 2.5.1.19), encoded by BFO_RS04080.
- 5-O--1-Carboxyvinyl-3-phosphoshikimate -> Phosphate + Chorismate in the cytosol. 5-O-(1-Carboxyvinyl)-3-phosphoshikimate phosphate-lyase (chorismate-forming) (EC 4.2.3.5), encoded by aroC.
- NH3 + Chorismate -> H2O + Pyruvate + H+ + Anthranilate in the cytosol. chorismate pyruvate-lyase (amino-accepting; anthranilate-forming) (EC 4.1.3.27), no gene assigned.
- Anthranilate + PRPP -> PPi + H+ + N-5-phosphoribosyl-anthranilate in the cytosol. N-(5-Phospho-D-ribosyl)anthranilate:pyrophosphate phosphoribosyl-transferase (EC 2.4.2.18), no gene assigned.
- N-5-phosphoribosyl-anthranilate -> 1-(2-carboxyphenylamino)-1-deoxyribulose 5-phosphate in the cytosol. N-(5-Phospho-beta-D-ribosyl)anthranilate ketol-isomerase (EC 5.3.1.24), no gene assigned.
- H+ + 1-(2-carboxyphenylamino)-1-deoxyribulose 5-phosphate -> H2O + CO2 + Indoleglycerol phosphate in the cytosol. 1-(2-Carboxyphenylamino)-1-deoxy-D-ribulose-5-phosphate carboxy-lyase(cyclizing) (EC 4.1.1.48), no gene assigned.
- Chorismate -> Prephenate in the cytosol. Chorismate pyruvatemutase (EC 5.4.99.5), no gene assigned.
- H+ + Prephenate -> H2O + CO2 + Phenylpyruvate in the cytosol. prephenate hydro-lyase (decarboxylating; phenylpyruvate-forming) (EC 4.2.1.51, 4.2.1.91), encoded by BFO_RS07340.
- Oxaloacetate + Pretyrosine <-> L-Aspartate + Prephenate in the cytosol. L-arogenate:2-oxoglutarate aminotransferase (EC 2.6.1.57, 2.6.1.78), encoded by BFO_RS07335.
- NADP + Prephenate -> NADPH + CO2 + p-hydroxyphenylpyruvate in the cytosol. Prephenate:NADP+ oxidoreductase(decarboxylating) (EC 1.3.1.13), no gene assigned.
- NADP + Shikimate <-> NADPH + H+ + 3-Dehydroshikimate in the cytosol. Shikimate:NADP+ 3-oxidoreductase (EC 1.1.1.25, 1.1.1.282), encoded by BFO_RS12160.
- H2O + Phosphoenolpyruvate + D-Erythrose4-phosphate -> Phosphate + DAHP in the cytosol. Phosphoenolpyruvate:D-erythrose-4-phosphate C-(1-carboxyvinyl)transferase (phosphate hydrolysing, 2-carboxy-2-oxoethyl-forming) (EC 2.5.1.54, 4.1.2.15), encoded by BFO_RS07330.
- DAHP -> Phosphate + 5-Dehydroquinate in the cytosol. 2-Dehydro-3-deoxy-D-arabino-heptonate 7-phosphate phosphate-lyase (cyclyzing) (EC 4.2.3.4), encoded by aroB.
- 5-Dehydroquinate -> H2O + 3-Dehydroshikimate in the cytosol. 3-Dehydroquinate hydro-lyase (EC 4.2.1.10), encoded by aroQ.